Cysteine and methionine metabolism - Bacillus sp. SDLI1
KEGG pathway bacs00270
Organism: Bacillus sp. SDLI1 (Prokaryotes > Bacteria > Bacilli > Bacillus)
The steps and any description are KEGG's general ones. This genome's genes are matched to them by orthology.
Class: Metabolism > Amino acid metabolism

## Methionine salvage pathway (module M00034, complete in this genome)
(1) L-Methionine => S-Adenosyl-L-methionine. Orthophosphate + Diphosphate + S-Adenosyl-L-methionine <=> ATP + L-Methionine + H2O (R00177, EC 2.5.1.6). Catalysed by S-adenosylmethionine synthetase: AUL54_15950.
(2) S-Adenosyl-L-methionine => S-Adenosylmethioninamine. S-Adenosyl-L-methionine + H+ <=> S-Adenosylmethioninamine + CO2 (R00178, EC 4.1.1.50). Catalysed by S-adenosylmethionine decarboxylase: AUL54_16750.
(3) S-Adenosylmethioninamine => 5'-Methylthioadenosine. S-Adenosylmethioninamine + Putrescine <=> 5'-Methylthioadenosine + Spermidine (R01920, EC 2.5.1.16). Catalysed by spermidine synthase: AUL54_12385.
(4) 5'-Methylthioadenosine => 5-Methylthio-D-ribose. 5'-Methylthioadenosine + H2O <=> Adenine + 5-Methylthio-D-ribose (R01401, EC 3.2.2.9). Catalysed by adenosylhomocysteine nucleosidase: AUL54_17630.
(5) 5-Methylthio-D-ribose => S-Methyl-5-thio-D-ribose 1-phosphate. ATP + 5-Methylthio-D-ribose <=> ADP + S-Methyl-5-thio-D-ribose 1-phosphate (R04143, EC 2.7.1.100). Catalysed by 5-methylthioribose kinase: mtnK (AUL54_03870).
- Alternative to steps 4-5: 5'-Methylthioadenosine => S-Methyl-5-thio-D-ribose 1-phosphate. 5'-Methylthioadenosine + Orthophosphate <=> Adenine + S-Methyl-5-thio-D-ribose 1-phosphate (R01402, EC 2.4.2.28). Catalysed by purine-nucleoside/S-methyl-5'-thioadenosine phosphorylase / adenosine deaminase: AUL54_02945.
(6) S-Methyl-5-thio-D-ribose 1-phosphate <=> S-Methyl-5-thio-D-ribulose 1-phosphate (R04420, EC 5.3.1.23). Catalysed by methylthioribose-1-phosphate isomerase: mtnA (AUL54_03875).
(7) S-Methyl-5-thio-D-ribulose 1-phosphate => 2,3-Diketo-5-methylthiopentyl-1-phosphate. S-Methyl-5-thio-D-ribulose 1-phosphate <=> 2,3-Diketo-5-methylthiopentyl-1-phosphate + H2O (R07392, EC 4.2.1.109). Catalysed by methylthioribulose-1-phosphate dehydratase: mtnB (AUL54_03845).
(8) 2,3-Diketo-5-methylthiopentyl-1-phosphate <=> 2-Hydroxy-3-keto-5-methylthiopentenyl-1-phosphate (R07393, EC 5.3.2.5). Catalysed by 2,3-diketo-5-methylthiopentyl-1-phosphate enolase: mtnW (AUL54_03855).
(9) 2-Hydroxy-3-keto-5-methylthiopentenyl-1-phosphate => 1,2-Dihydroxy-5-(methylthio)pent-1-en-3-one. 2-Hydroxy-3-keto-5-methylthiopentenyl-1-phosphate + H2O <=> 1,2-Dihydroxy-5-(methylthio)pent-1-en-3-one + Orthophosphate (R07394, EC 3.1.3.87). Catalysed by 2-hydroxy-3-keto-5-methylthiopentenyl-1-phosphate phosphatase: mtnX (AUL54_03850).
(10) 1,2-Dihydroxy-5-(methylthio)pent-1-en-3-one => 4-Methylthio-2-oxobutanoic acid. 1,2-Dihydroxy-5-(methylthio)pent-1-en-3-one + Oxygen <=> 4-Methylthio-2-oxobutanoic acid + Formate (R07364, EC 1.13.11.54). Catalysed by 1,2-dihydroxy-3-keto-5-methylthiopentene dioxygenase: AUL54_03840.
(11) 4-Methylthio-2-oxobutanoic acid <=> L-Methionine. L-Glutamine + 4-Methylthio-2-oxobutanoic acid <=> 2-Oxoglutaramate + L-Methionine (R12507, EC 2.6.1.117). Catalysed by L-glutamine---4-(methylsulfanyl)-2-oxobutanoate aminotransferase: AUL54_03860.

## Methionine biosynthesis, aspartate => homoserine => methionine (module M00017, complete in this genome)
(1) L-Aspartate => 4-Phospho-L-aspartate. ATP + L-Aspartate <=> ADP + 4-Phospho-L-aspartate (R00480, EC 2.7.2.4). Catalysed by aspartate kinase: AUL54_02240, AUL54_17005, AUL54_08830.
(2) 4-Phospho-L-aspartate => L-Aspartate 4-semialdehyde. L-Aspartate 4-semialdehyde + Orthophosphate + NADP+ <=> 4-Phospho-L-aspartate + NADPH + H+ (R02291, EC 1.2.1.11). Catalysed by aspartate-semialdehyde dehydrogenase: AUL54_02245.
(3) L-Aspartate 4-semialdehyde <=> L-Homoserine. L-Homoserine + NAD+ <=> L-Aspartate 4-semialdehyde + NADH + H+ (R01773, EC 1.1.1.3). Catalysed by homoserine dehydrogenase: AUL54_15025. Alternatively: L-Homoserine + NADP+ <=> L-Aspartate 4-semialdehyde + NADPH + H+ (R01775, EC 1.1.1.3). Catalysed by homoserine dehydrogenase: AUL54_15025.
(4) L-Homoserine <=> O-Succinyl-L-homoserine. Succinyl-CoA + L-Homoserine <=> CoA + O-Succinyl-L-homoserine (R01777, EC 2.3.1.46). Catalysed by homoserine O-succinyltransferase/O-acetyltransferase: AUL54_00360.
(5) O-Succinyl-L-homoserine => L-Cystathionine. O-Succinyl-L-homoserine + L-Cysteine <=> L-Cystathionine + Succinate (R03260, EC 2.5.1.48). Catalysed by cystathionine gamma-synthase: AUL54_04670.
(6) From the product of step 3: L-Homoserine => O-Phospho-L-homoserine. ATP + L-Homoserine <=> ADP + O-Phospho-L-homoserine (R01771, EC 2.7.1.39). Catalysed by homoserine kinase: AUL54_15035.
(7) O-Phospho-L-homoserine => L-Cystathionine. Reaction R13363. No gene is listed for this step.
(8) L-Cystathionine => L-Homocysteine. L-Cystathionine + H2O <=> L-Homocysteine + Ammonia + Pyruvate (R01286, EC 4.4.1.13). Catalysed by cysteine-S-conjugate beta-lyase: AUL54_04665; cysteine-S-conjugate beta-lyase: AUL54_15445.
(9) L-Homocysteine => L-Methionine. 5-Methyltetrahydrofolate + L-Homocysteine <=> Tetrahydrofolate + L-Methionine (R00946, EC 2.1.1.13). Catalysed by methionine synthase / methylenetetrahydrofolate reductase (NADH): AUL54_05095. Alternatively: 5-Methyltetrahydropteroyltri-L-glutamate + L-Homocysteine <=> Tetrahydropteroyltri-L-glutamate + L-Methionine (R04405, EC 2.1.1.14). Catalysed by 5-methyltetrahydropteroyltriglutamate--homocysteine methyltransferase: AUL54_04010.

## Cysteine biosynthesis, methionine => cysteine (module M00609, complete in this genome)
(1) L-Methionine => S-Adenosyl-L-methionine. Reaction R00177 (AUL54_15950), as in step 1 of module M00034.
(2) S-Adenosyl-L-methionine <=> S-Adenosyl-L-homocysteine (R10404, EC 2.1.1.-). Catalysed by putative AdoMet-dependent methyltransferase: AUL54_17625.
(3) S-Adenosyl-L-homocysteine => S-Ribosyl-L-homocysteine. S-Adenosyl-L-homocysteine + H2O <=> S-Ribosyl-L-homocysteine + Adenine (R00194, EC 3.2.2.9). Catalysed by adenosylhomocysteine nucleosidase: AUL54_17630.
(4) S-Ribosyl-L-homocysteine => L-Homocysteine. S-Ribosyl-L-homocysteine <=> (S)-4,5-Dihydroxypentane-2,3-dione + L-Homocysteine (R01291, EC 4.4.1.21). Catalysed by S-ribosylhomocysteine lyase: AUL54_15890.
(5) L-Homocysteine => L-Cystathionine. O-Acetyl-L-serine + L-Homocysteine <=> L-Cystathionine + Acetate (R10305, EC 2.5.1.134). Catalysed by cystathionine beta-synthase (O-acetyl-L-serine): AUL54_17635.
(6) L-Cystathionine <=> L-Cysteine. L-Cystathionine + H2O <=> L-Cysteine + Ammonia + 2-Oxobutanoate (R01001, EC 4.4.1.1). Catalysed by cystathionine gamma-lyase / homocysteine desulfhydrase: AUL54_17640.

## Cysteine biosynthesis, serine => cysteine (module M00021, complete in this genome)
(1) L-Serine <=> O-Acetyl-L-serine. L-Serine + Acetyl-CoA <=> O-Acetyl-L-serine + CoA (R00586, EC 2.3.1.30). Catalysed by serine O-acetyltransferase: AUL54_10150.
(2) O-Acetyl-L-serine + Hydrogen sulfide => L-Cysteine. O-Acetyl-L-serine + Hydrogen sulfide <=> L-Cysteine + Acetate (R00897, EC 2.5.1.47). Catalysed by cysteine synthase: AUL54_10325, AUL54_16160.

## Further reactions
- 1,2-Dihydroxy-5-(methylthio)pent-1-en-3-one => 3-(Methylthio)propanoate. 1,2-Dihydroxy-5-(methylthio)pent-1-en-3-one + Oxygen <=> 3-(Methylthio)propanoate + Formate + CO (R07363, EC 1.13.11.53). Catalysed by 1,2-dihydroxy-3-keto-5-methylthiopentene dioxygenase: AUL54_03840.
- L-Homocysteine => L-Methionine. S-Methyl-L-methionine + L-Homocysteine <=> 2 L-Methionine (R11063, EC 2.1.1.10). Catalysed by homocysteine S-methyltransferase: mmuM (AUL54_09410).
- L-Homoserine => O-Acetyl-L-homoserine. Acetyl-CoA + L-Homoserine <=> CoA + O-Acetyl-L-homoserine (R01776, EC 2.3.1.31). Catalysed by homoserine O-succinyltransferase/O-acetyltransferase: AUL54_00360.
- O-Acetyl-L-homoserine => L-Homocysteine. O-Acetyl-L-homoserine + Thiosulfate + Thioredoxin + H+ <=> L-Homocysteine + Sulfite + Thioredoxin disulfide + Acetate (R02026). Catalysed by cystathionine gamma-synthase: AUL54_04670.
- O-Acetyl-L-homoserine => L-Cystathionine. O-Acetyl-L-homoserine + L-Cysteine <=> L-Cystathionine + Acetate (R03217, EC 2.5.1.48). Catalysed by cystathionine gamma-synthase: AUL54_04670.
- O-Succinyl-L-homoserine => 2-Oxobutanoate. O-Succinyl-L-homoserine + H2O <=> 2-Oxobutanoate + Succinate + Ammonia (R00999, EC 2.5.1.48). Catalysed by cystathionine gamma-synthase: AUL54_04670.
- 2-Oxobutanoate <=> (S)-2-Aminobutanoate. (S)-2-Aminobutanoate + 2-Oxoglutarate <=> 2-Oxobutanoate + L-Glutamate (R10991, EC 2.6.1.42). Catalysed by branched-chain amino acid aminotransferase: AUL54_09420, AUL54_11865.
- O-Succinyl-L-homoserine => L-Homocysteine. O-Succinyl-L-homoserine + Hydrogen sulfide <=> L-Homocysteine + Succinate (R01288, EC 2.5.1.48). Catalysed by cystathionine gamma-synthase: AUL54_04670.
- L-Cysteine <=> Pyruvate. L-Cysteine + H2O <=> Hydrogen sulfide + Pyruvate + Ammonia (R00782, EC 4.4.1.1, 4.4.1.13). Catalysed by cysteine-S-conjugate beta-lyase: AUL54_04665; cysteine-S-conjugate beta-lyase: AUL54_15445; cystathionine gamma-lyase / homocysteine desulfhydrase: AUL54_17640.
- 3-Sulfino-L-alanine => 3-Sulfinylpyruvate. 3-Sulfino-L-alanine + 2-Oxoglutarate <=> 3-Sulfinylpyruvate + L-Glutamate (R02619, EC 2.6.1.1). Catalysed by aspartate aminotransferase: AUL54_19555; aspartate aminotransferase: AUL54_05700.
- Mercaptopyruvate => 3-Mercaptolactate. 3-Mercaptolactate + NAD+ <=> Mercaptopyruvate + NADH + H+ (R03104, EC 1.1.1.27). Catalysed by L-lactate dehydrogenase: AUL54_09160.
- L-Cysteine <=> Mercaptopyruvate. L-Cysteine + 2-Oxoglutarate <=> Mercaptopyruvate + Glutamate (R00896, EC 2.6.1.1). Catalysed by aspartate aminotransferase: AUL54_19555; aspartate aminotransferase: AUL54_05700.
- L-Cysteate <=> 3-Sulfopyruvate. L-Cysteate + 2-Oxoglutarate <=> 3-Sulfopyruvate + L-Glutamate (R02433, EC 2.6.1.1). Catalysed by aspartate aminotransferase: AUL54_19555; aspartate aminotransferase: AUL54_05700.
- L-Cysteine <=> D-Cysteine (R00903, EC 5.1.1.10). Catalysed by amino-acid racemase: AUL54_14930.
- L-Cystine => Thiocysteine. L-Cystine + H2O <=> Pyruvate + Ammonia + Thiocysteine (R02408, EC 4.4.1.1, 4.4.1.13). Catalysed by cysteine-S-conjugate beta-lyase: AUL54_04665; cysteine-S-conjugate beta-lyase: AUL54_15445; cystathionine gamma-lyase / homocysteine desulfhydrase: AUL54_17640.
- L-Serine => Dehydroalanine. L-Serine <=> Dehydroalanine + H2O (R00590, EC 4.3.1.17). Catalysed by L-serine dehydratase: AUL54_02695, AUL54_02700.
- O-Phospho-L-serine <=> 3-Phosphonooxypyruvate. O-Phospho-L-serine + 2-Oxoglutarate <=> 3-Phosphonooxypyruvate + L-Glutamate (R04173, EC 2.6.1.52). Catalysed by phosphoserine aminotransferase: AUL54_05470.
- 3-Phosphonooxypyruvate <=> 3-Phospho-D-glycerate. 3-Phospho-D-glycerate + NAD+ <=> 3-Phosphonooxypyruvate + NADH + H+ (R01513, EC 1.1.1.95). Catalysed by D-3-phosphoglycerate dehydrogenase / 2-oxoglutarate reductase: AUL54_01225, AUL54_19220.
- O-Phospho-L-serine => L-Cysteine. O-Phospho-L-serine + Hydrogen sulfide <=> L-Cysteine + Orthophosphate (R07274, EC 2.5.1.47). Catalysed by cysteine synthase: AUL54_10325, AUL54_16160.
- L-Methionine S-oxide => L-Methionine. L-Methionine + Thioredoxin disulfide + H2O <=> L-Methionine S-oxide + Thioredoxin (R02025, EC 1.8.4.14). Catalysed by L-methionine (R)-S-oxide reductase: AUL54_16495.
- (2R)-3-Sulfolactate <=> 3-Sulfopyruvate. (2R)-3-Sulfolactate + NAD+ <=> 3-Sulfopyruvate + NADH + H+ (R07136, EC 1.1.1.37). Catalysed by malate dehydrogenase: AUL54_16695.

## Modules complete in this genome
- Cysteine biosynthesis, serine => cysteine (M00021)
- Methionine salvage pathway (M00034)
- Methionine biosynthesis, aspartate => homoserine => methionine (M00017)
- Cysteine biosynthesis, methionine => cysteine (M00609)
